A KEGG organism pathway
Organism: Borreliella afzelii K78 (Prokaryotes > Bacteria > Spirochaetota > Borreliella)
Derived from the reference map by orthology, which does not show that the pathway is active here.

## Genes
* secD (BAFK78_661): protein-export membrane protein SecD [K03072]
* secF (BAFK78_662): protein-export membrane protein SecF [K03074]
* secE (BAFK78_389): preprotein translocase subunit SecE [K03073]
* secG (BAFK78_053): preprotein translocase, SecG subunit [K03075]
* secY (BAFK78_499): preprotein translocase, SecY subunit [K03076]
* yajC (BAFK78_660): preprotein translocase, YajC subunit [K03210]
* BAFK78_440: inner membrane protein OxaA [K03217]
* secA (BAFK78_150): preprotein translocase, SecA subunit [K03070; EC 7.4.2.8]
* ftsY (BAFK78_075): signal recognition particle-docking protein FtsY [K03110]
* ffh (BAFK78_703): signal recognition particle protein [K03106; EC 3.6.5.4]

The pathway described above: Bacterial secretion system - Borreliella afzelii K78
KEGG pathway bafe03070
Class: Environmental Information Processing > Membrane transport
